target_model_Cluster24_t1pks (kaist-sbml/gem): genome-scale metabolic model of an organism or community that the file does not name
File target_model_Cluster24_t1pks.xml in the GitHub repository kaist-sbml/gem.

The model has 1899 reactions, 1882 metabolites and 1407 genes. Metabolites by compartment: cytoplasm 1464, extracellular 418.

Subsystems (reactions, genes):
- Cell Envelope Biosynthesis: 229, 61
- Exchange: 205, 0
- Cofactor and Prosthetic Group Biosynthesis: 199, 166
- Glycerophospholipid Metabolism: 194, 18
- Transport, Membrane: 158, 270
- Nucleotide Salvage Pathway: 95, 44
- Alternate Carbon Metabolism: 85, 135
- Membrane Lipid Metabolism: 45, 37
- Inorganic Ion Transport and Metabolism: 44, 130
- Arginine and Proline Metabolism: 35, 62
- Valine, Leucine, and Isoleucine Metabolism: 30, 64
- Metabolism of xenobiotics by cytochrome P450: 29, 10
- Tyrosine, Tryptophan, and Phenylalanine Metabolism: 28, 33
- Reactions with no subsystem: 27, 45
- Purine and Pyrimidine Biosynthesis: 21, 24
- Glycolysis/Gluconeogenesis: 20, 38
- Methionine Metabolism: 18, 17
- Threonine and Lysine Metabolism: 18, 50
- tRNA Charging: 18, 23
- Oxidative Phosphorylation: 16, 76
- Galactose metabolism: 15, 7
- Pentose Phosphate Pathway: 14, 27
- Histidine Metabolism: 13, 16
- Unassigned: 13, 39
- Cysteine Metabolism: 11, 17
- Citric Acid Cycle: 10, 21
- Murein Biosynthesis: 10, 7
- Purine metabolism: 10, 20
- Murein Recycling: 9, 4
- Porphyrin and chlorophyll metabolism: 9, 8
- Tryptophan metabolism: 9, 11
- Pyrimidine metabolism: 9, 19
- Folate Metabolism: 8, 28
- Glycine and Serine Metabolism: 8, 14
- Steroid hormone biosynthesis: 8, 1
- Amino sugar and nucleotide sugar metabolism: 8, 12
- Alanine and Aspartate Metabolism: 7, 17
- Anaplerotic Reactions: 7, 9
- Inositol Phosphate Metabolism: 7, 8
- Pyruvate Metabolism: 7, 18
- alpha-Linolenic acid metabolism: 7, 14
- Glycolysis / Gluconeogenesis: 7, 5
- Starch and sucrose metabolism: 7, 8
- Fructose and mannose metabolism: 7, 9
- Drug metabolism - other enzymes: 7, 7
- Glutamate Metabolism: 6, 8
- Propanoate Metabolism: 6, 26
- Valine, leucine and isoleucine degradation: 6, 3
- Glycerolipid metabolism: 6, 7
- Nitrogen Metabolism: 5, 10
- Teichoic Acid Biosynthesis: 5, 0
- Glycine, serine and threonine metabolism: 5, 6
- Limonene and pinene degradation: 5, 3
- Sphingolipid metabolism: 5, 5
- Chloroalkane and chloroalkene degradation: 5, 3
- Benzoate Metabolism: 4, 5
- Cysteine and methionine metabolism: 4, 5
- Pentose phosphate pathway: 4, 3
- Pentose and glucuronate interconversions: 4, 3
- Glutathione metabolism: 4, 11
- Drug metabolism - cytochrome P450: 4, 9
- Butanoate Metabolism: 3, 9
- Glycerophospholipid metabolism: 3, 13
- Glycosaminoglycan degradation: 3, 4
- Ether lipid metabolism: 3, 13
- Arginine and proline metabolism: 3, 2
- Carotenoid biosynthesis: 3, 2
- Fatty acid biosynthesis: 3, 2
- Glyoxylate Metabolism: 2, 6
- Nicotinate and nicotinamide metabolism: 2, 43
- Histidine metabolism: 2, 2
- Zeatin biosynthesis: 2, 2
- Naphthalene degradation: 2, 2
- Fatty acid degradation: 2, 3
- Glycosphingolipid biosynthesis - globo series: 2, 3
- Biosynthesis of unsaturated fatty acids: 2, 2
- Steroid degradation: 2, 1
- Ascorbate and aldarate metabolism: 2, 3
- Phenylalanine metabolism: 2, 2
- Propanoate metabolism: 2, 2
- beta-Alanine metabolism: 2, 2
- Thiamine metabolism: 2, 6
- Peptidoglycan biosynthesis: 2, 3
- Glycosphingolipid biosynthesis - ganglio series: 2, 4
- Streptomycin biosynthesis: 2, 2
- Selenocompound metabolism: 2, 2
- Retinol metabolism: 1, 2
- Various types of N-glycan biosynthesis: 1, 2
- Sulfur metabolism: 1, 1
- Other types of O-glycan biosynthesis: 1, 1
- Biosynthesis of ansamycins: 1, 2
- Styrene degradation: 1, 1
- Nitrotoluene degradation: 1, 2
- Geraniol degradation: 1, 1
- Vitamin B6 metabolism: 1, 1
- Lysine degradation: 1, 1
- Carbon fixation in photosynthetic organisms: 1, 2
- Inositol phosphate metabolism: 1, 1
- Biosynthesis of 12-, 14- and 16-membered macrolides: 1, 4
- Fatty acid elongation: 1, 1
- Penicillin and cephalosporin biosynthesis: 1, 6
- Methane metabolism: 1, 2
- Caffeine metabolism: 1, 2
- Aminobenzoate degradation: 1, 1
- One carbon pool by folate: 1, 1
- Tyrosine metabolism: 1, 2
- Sesquiterpenoid and triterpenoid biosynthesis: 1, 1
- Arachidonic acid metabolism: 1, 11
- Linoleic acid metabolism: 1, 11

Biomass reaction S. coelicolor biomass objective function - with 75.7 GAM estimate: 0.008253 magnesium + 0.005085 S-Adenosyl-L-methionine + 0.00097 cardiolipin (ante-isotetraheptadecanoyl, ante-iso-C17:0) + 0.008349 Biotin + 2.7e-05 phosphatidylinositol (ditetradecanoyl, n-C14:0) + 0.000451 cardiolipin (isotetraheptadecanoyl, iso-C17:0) + 1.7e-05 phosphatidylinositol (dipentadecanoyl, n-C15:0) + 0.003306 Protoheme + 0.08069 L-Cysteine + 7e-06 Molybdate + 0.000227 Triacylglycerol (tripentadecanoyl, n-C15:0) + 0.030136 two disacharide linked murein units, tetrapeptide corsslinked tetrapeptide (A2pm->D-ala) (middle of chain) + 0.18569 potassium + 0.001682 Triacylglycerol (triisoheptadecanoyl, iso-C17:0) + 0.003536 glycerol teichoic acid (n=25), unlinked, D-ala substituted + 0.002592 Flavin adenine dinucleotide oxidized + 0.000863 1,2-diisohexadecanoyl-sn-glycerol 3-phosphate + 0.001026 phosphatidylethanolamine (dihexadec-9enoyl, n-C16:1) + 0.042326 dCTP + 0.02984 two linked disacharide tetrapeptide murein units (uncrosslinked, middle of chain) + 0.000307 nickel + 0.013699 Spermidine + 0.000425 1,2-diisopentadecanoyl-sn-glycerol 3-phosphate + 0.004952 Calcium + 0.000349 phosphatidylethanolamine (ditetradecanoyl, n-C14:0) + 0.000674 Cu2+ + 6.1e-05 cardiolipin (tetrapentadecanoyl, n-C15:0) + 0.001238 cardiolipin (isotetrahexadecanoyl, iso-C16:0) + 0.1418 L-Glutamine + 0.25085 L-Glutamate + 0.008287 Pyridoxal 5'-phosphate + 0.011698 [2Fe-2S] iron-sulfur cluster + 0.10195 L-Arginine + 9.8e-05 cardiolipin (tetratetradecanoyl, n-C14:0) + 0.010787 lipoate (protein bound) + 0.009842 Spermine + 0.000125 phosphatidylinositol (diisoheptadecanoyl, iso-C17:0) + 0.004126 Sulfate + 0.37332 L-Proline + 0.003472 phosphatidylethanolamine (diante-isoheptadecanoyl, ante-iso-C17:0) + 0.13521 L-Phenylalanine + 0.007428 Fe3+ + 6.8e-05 1,2-ditetradecanoyl-sn-glycerol 3-phosphate + 0.001116 cardiolipin (tetrahexadecanoyl, n-C16:0) + 0.003997 phosphatidylethanolamine (dihexadecanoyl, n-C16:0) + 0.083227 UDP-N-acetyl-D-glucosamine + 0.000364 Triacylglycerol (tritetradecanoyl, n-C14:0) + 0.00258 Menaquinol 9 + 0.003536 glycerol teichoic acid (n=25), unlinked, unsubstituted + 0.00266 Coenzyme A + 0.26691 L-Threonine + 0.13981 L-Leucine + 0.016297 dGTP + 75.8105 ATP + 0.00446 5,10-Methylenetetrahydrofolate + 0.019494 1,5-Diaminopentane + 0.002387 Heme A + 0.06539 L-Tyrosine + 0.000269 phosphatidylinositol (diante-isoheptadecanoyl, ante-iso-C17:0) + 0.00061 cardiolipin (isotetrapentadecanoyl, iso-C15:0) + 0.17554 UTP + 0.000778 1,2-dihexadecanoyl-sn-glycerol 3-phosphate + 0.000314 1,2-diisoheptadecanoyl-sn-glycerol 3-phosphate + 0.000149 1,2-diisotetradecanoyl-sn-glycerol 3-phosphate + 0.000735 1,2-diante-isopentadecanoyl-sn-glycerol 3-phosphate + 0.000658 Mn2+ + 0.004614 Triacylglycerol (triisohexadecanoyl, iso-C16:0) + 0.166453 UDPgalactose + 0.002236 Siroheme + 0.003062 Nicotinamide adenine dinucleotide - reduced + 0.00031 phosphatidylinositol (dihexadecanoyl, n-C16:0) + 0.004185 mycothiol (reduced) + 0.000324 Zinc + 0.006388 Fe2+ + 0.004952 Chloride + 0.005397 Riboflavin + 0.00481 Thiamine diphosphate + 0.21339 L-Serine + 0.000796 Triacylglycerol (triisotetradecanoyl, iso-C14:0) + 0.000344 phosphatidylinositol (diisohexadecanoyl, iso-C16:0) + 5.9e-05 phosphatidylinositol (diisotetradecanoyl, iso-C14:0) + 0.002744 Nicotinamide adenine dinucleotide phosphate + 0.000764 phosphatidylethanolamine (diisotetradecanoyl, iso-C14:0) + 0.004309 10-Formyltetrahydrofolate + 0.003933 Triacylglycerol (triante-isopentadecanoyl, ante-iso-C15:0) + 0.0002 1,2-dihexadec-9-enoyl-sn-glycerol 3-phosphate + 0.18343 L-Asparagine + 0.016297 dATP + 0.087643 Trehalose + 0.000213 cardiolipin (isotetratetradecanoyl, iso-C14:0) + 0.001068 Triacylglycerol (trihexadec-9-enoyl, n-C16:1) + 0.002184 phosphatidylethanolamine (diisopentadecanoyl, iso-C15:0) + 0.022527 Putrescine + 0.0708 L-Lysine + 0.12059 L-Methionine + 0.001282 bis-molybdopterin guanine dinucleotide + 0.154187 Glycogen + 0.000676 1,2-diante-isoheptadecanoyl-sn-glycerol 3-phosphate + 0.002198 Undecaprenyl diphosphate + 0.004433 phosphatidylethanolamine (diisohexadecanoyl, iso-C16:0) + 0.042326 dTTP + 0.003066 Nicotinamide adenine dinucleotide + 0.24831 L-Isoleucine + 0.00235 molybdopterin guanine dinucleotide + 0.13226 CTP + 0.002427 Heme O + 0.10035 GTP + 0.012379 Ammonium + 0.002273 Triacylglycerol (triisopentadecanoyl, iso-C15:0) + 0.000293 phosphatidylinositol (diante-isopentadecanoyl, ante-iso-C15:0) + 0.001055 cardiolipin (ante-isotetrapentadecanoyl, ante-iso-C15:0) + 0.00274 Nicotinamide adenine dinucleotide phosphate - reduced + 0.00416 Triacylglycerol (trihexadecanoyl, n-C16:0) + 0.000287 cardiolipin (tetrahexadec-9-enoyl, n-C16:1) + 71.6244 H2O + 0.03275 L-Tryptophan + 0.22152 L-Valine + 0.55317 Glycine + 8e-05 phosphatidylinositol (dihexadec-9enoyl, n-C16:1) + 0.004431 5-Methyltetrahydrofolate + 4.2e-05 1,2-dipentadecanoyl-sn-glycerol 3-phosphate + 0.001616 phosphatidylethanolamine (diisoheptadecanoyl, iso-C17:0) + 0.004581 5,6,7,8-Tetrahydrofolate + 0.001286 Adenosylcobalamin + 0.000169 phosphatidylinositol (diisopentadecanoyl, iso-C15:0) + 2.4e-05 Co2+ + 0.003778 phosphatidylethanolamine (diante-isopentadecanoyl, ante-iso-C15:0) + 0.60978 L-Alanine + 0.003536 glycerol teichoic acid (n=25), unlinked, glucose substituted + 0.07991 L-Histidine + 0.000218 phosphatidylethanolamine (dipentadecanoyl, n-C15:0) + 0.003614 Triacylglycerol (triante-isoheptadecanoyl, ante-iso-C17:0) + 0.18599 L-Aspartate + 0.005849 [4Fe-4S] iron-sulfur cluster => 75.7 ADP + 0.24968 UDP + 75.7 Phosphate + 0.635847 Diphosphate + 76.5855 H+